One subsystem of AGORA2 Streptococcus agalactiae GB00083, a genome-scale metabolic model of Streptococcus agalactiae GB00083, version 2.01: 4 reactions and 7 genes.

1. 7alpha,12alpha-dihydroxy-3-oxochol-4-enoate hydro-lyase
   7alpha,12alpha-Dihydroxy-3-oxochol-4-enoate <-> H2O + 12alpha-Hydroxy-3-oxochola-4,6-dienoate  (cytosol)
   Genes: WP_000022829.1

2. Glycodeoxycholate hydrolysis by bile salt hydrolase (EC 3.5.1.24)
   Glycodeoxycholic Acid + H2O -> deoxycholic acid + Glycine + H+  (extracellular space)
   Genes: WP_001254339.1 or SAG0307_RS119890 or WP_000842267.1 or SAG0307_RS119125 or QOR44_RS00735 [WP_001231504.1]

3. rxn03289
   3alpha,7alpha,12alpha,24-Tetrahydroxy-5beta-cholestanoyl-CoA + NAD+ <-> 3alpha,7alpha,12alpha-trihydroxy-24-oxo-5beta-cholestan-26-oyl-CoA(4-) + H+ + NADH  (cytosol)
   Genes: SAG0307_RS115765

4. Taurodeoxycholate hydrolysis by bile salt hydrolase (EC 3.5.1.24)
   H2O + Taurodeoxycholic acid -> deoxycholic acid + Taurine  (extracellular space)
   Genes: SAG0307_RS119125 or QOR44_RS00735 [WP_001231504.1] or WP_000842267.1 or SAG0307_RS119890 or WP_001254339.1

Subsystem: Bile acid metabolism